Lysine biosynthesis in an organism or community that the file does not name
Subsystem of modelGb8_bin50 (Angione-Lab/XTREAM-WP2-metabolic-modelling), a genome-scale metabolic model of an organism or community that the file does not name. It holds 3 reactions and 1 gene.
The model file names no subsystems; reactions are grouped by the subsystem or pathway that their identifiers have in BiGG, VMH, KEGG or MetaCyc, so a group may be only a fragment of its pathway.

reaction | equation | compartment | EC | gene rule | PMID
AACT | Acetyl-CoA + 2-Oxoglutarate + H2O + 2 H+ <=> CoA + 2 Hydroxybutane 1 2 4 tricarboxylate C7H7O7 | cytosol | - | NODE_61329_length_2530_cov_13_193939 | -
HCITI | 2 Hydroxybutane 1 2 4 tricarboxylate C7H7O7 <=> Homoisocitrate C7H7O7 | cytosol | - | - | -
HICITD | Homoisocitrate C7H7O7 + NAD+ <=> 2 Oxoadipate + CO2 + 3 H+ + NADH | cytosol | - | NODE_61329_length_2530_cov_13_193939 | -